AGORA2 Pseudomonas aeruginosa LESB58: Galactose metabolism
Organism: Pseudomonas aeruginosa LESB58
3 reactions and 8 genes.
Reactions are grouped by the subsystem they have in other AGORA2 strains.

1. 2-dehydro-3-deoxy-6-phosphogalactonate aldolase, EC 4.1.2.21
   2-Dehydro-3-deoxy-D-galactonate 6-phosphate <=> Glyceraldehyde 3-phosphate + Pyruvate  (cytoplasm)
   Genes: WP_003099587.1 or PLES_RS02965

2. UTP-Glucose-1-Phosphate Uridylyltransferase, EC 2.7.7.9
   D-Glucose 1-phosphate + proton + UTP <=> Diphosphate + UDPglucose  (cytoplasm)
   Genes: WP_003088639.1 or PLES_RS17075

3. UDPglucose 4-Epimerase, EC 5.1.3.2
   UDPglucose <=> UDP-D-galactose(2-)  (cytoplasm)
   Genes: WP_003163315.1 or PLES_RS04760 or PLES_RS09900 or PLES_RS09930

Genes: WP_003099587.1, PLES_RS02965, WP_003088639.1, PLES_RS17075, WP_003163315.1, PLES_RS04760, PLES_RS09900, PLES_RS09930